1319815.3 (emmamglass/ProbioticsAndWomensHealth): Glyoxylate and dicarboxylate metabolism
Organism: Cetobacterium somerae ATCC BAA-474
11 reactions and 17 genes.
The model file names no subsystems; reactions are grouped by the subsystem or pathway that their identifiers have in BiGG, VMH, KEGG or MetaCyc, so a group may be only a fragment of its pathway.
Gene identifiers with a prefix, such as sin:YN1551_1662, appear to be sequence matches in KEGG and can belong to other species.

1. Nad+ Oxidoreductase (rxn33328_c), EC 1.17.1.9, 1.2.1.2
   NAD + Formate -> NADH + CO2  (cytosol)
   Genes: sin:YN1551_1662 or hth:HTH_1680 or gps:C427_0268 or ipo:Ilyop_0634 or lsd:EMK97_01130 or tos:Theos_1375

2. Aminomethyltransferase (rxn19763_c), EC 1.4.4.2, 1.8.1.4, 2.1.2.10
   Tetrahydrofolate + NAD + Glycine <-> 5-10-Methylenetetrahydrofolate + NADH + CO2 + NH3  (cytosol)
   Genes: nap:C3L23_03950 or seri:SERIO_v1c03440

3. (3R)-3-Hydroxybutanoyl-CoA hydro-lyase (rxn30763_c), EC 4.2.1.55
   (R)-3-Hydroxybutanoyl-CoA <-> H2O + Crotonyl-CoA  (cytosol)
   Genes: bpj:B2904_orf308

4. Phosphoglycolate Phosphatase, Glyoxysomal (rxn35247_c), EC 3.1.3.18
   2-Phosphoglycolate + H2O -> Phosphate + Glycolate  (cytosol)
   Genes: lwi:UE46_00685

5. (S)-2-Hydroxy-Acid Oxidase (rxn34231_c), EC 1.1.3.15
   Glycolate + O2 -> H2O2 + Glyoxalate  (cytosol)
   Genes: cbn:CbC4_0797 or ppd:Ppro_2541

6. 2-Keto-4-Hydroxyglutaric Aldolase (rxn18964_c), EC 4.1.3.16, 4.1.3.42
   4-Hydroxy-2-oxoglutarate <-> Pyruvate + Glyoxalate  (cytosol)
   Genes: ipo:Ilyop_2162

7. (R)-Glycerate:NADP+ oxidoreductase (rxn01281_c), EC 1.1.1.60
   NADP + Glycerate <-> Tartronate semialdehyde + NADPH + H+  (cytosol)
   Genes: bage:BADSM9389_36240

8. 2-Hydroxy-3-Oxopropionate Reductase (rxn34233_c), EC 1.1.1.60
   NAD + Glycerate <-> NADH + H+ + Tartronate semialdehyde  (cytosol)
   Genes: bage:BADSM9389_36240

9. CAT (rxn31381_c), EC 1.11.1.21, 1.11.1.6
   2 H2O2 -> 2 H2O + O2  (cytosol)
   Genes: rsa:RSal33209_0845

10. (2S)-ethylmalonyl-CoA epimerase (rxn16825_c), EC 5.1.99.1
   Ethylmalonyl-CoA <-> (2R)-ethylmalonyl-CoA  (cytosol)
   Genes: mfun:GXM21_09815

11. Oxalyl-Coa Carboxy-Lyase (Formyl-Coa-Forming) (rxn01395_c), EC 4.1.1.8
   Oxalyl-CoA + H+ -> Formyl-CoA + CO2  (cytosol)
   Genes: prg:RB151_044680

Genes: sin:YN1551_1662, hth:HTH_1680, gps:C427_0268, ipo:Ilyop_0634, lsd:EMK97_01130, tos:Theos_1375, nap:C3L23_03950, seri:SERIO_v1c03440, bpj:B2904_orf308, cbn:CbC4_0797, ppd:Ppro_2541, lwi:UE46_00685, bage:BADSM9389_36240, ipo:Ilyop_2162, rsa:RSal33209_0845, mfun:GXM21_09815, prg:RB151_044680